A KEGG organism pathway
Organism: Pyrococcus horikoshii (Prokaryotes > Archaea > Methanobacteriota > Pyrococcus)
The steps and any description are KEGG's general ones. This genome's genes are matched to them by orthology.

[Reaction sequence 1]
1. D-Fructose 6-phosphate <=> D-arabino-Hex-3-ulose 6-phosphate. D-arabino-Hex-3-ulose 6-phosphate <=> D-Fructose 6-phosphate (R05339, EC 5.3.1.27). Catalysed by 3-hexulose-6-phosphate synthase / 6-phospho-3-hexuloisomerase: PH1938.
2. D-arabino-Hex-3-ulose 6-phosphate <=> D-Ribulose 5-phosphate. D-Ribulose 5-phosphate + Formaldehyde <=> D-arabino-Hex-3-ulose 6-phosphate (R05338, EC 4.1.2.43). Catalysed by 3-hexulose-6-phosphate synthase / 6-phospho-3-hexuloisomerase: PH1938.
3. D-Ribulose 5-phosphate <=> D-Ribose 5-phosphate. D-Ribose 5-phosphate <=> D-Ribulose 5-phosphate (R01056, EC 5.3.1.6). Catalysed by ribose 5-phosphate isomerase A: PH1375.

[Further reactions]
(S)-Methylmalonyl-CoA <=> (R)-Methylmalonyl-CoA. (R)-Methylmalonyl-CoA <=> (S)-Methylmalonyl-CoA (R02765, EC 5.1.99.1). Catalysed by methylmalonyl-CoA/ethylmalonyl-CoA epimerase: PH0272.
(R)-Methylmalonyl-CoA <=> Succinyl-CoA (R00833, EC 5.4.99.2). Catalysed by methylmalonyl-CoA mutase, N-terminal domain: PH1306; methylmalonyl-CoA mutase, C-terminal domain: PH0275.
Fumarate <=> (S)-Malate. (S)-Malate <=> Fumarate + H2O (R01082, EC 4.2.1.2). Catalysed by fumarate hydratase subunit alpha: PH1683; fumarate hydratase subunit beta: PH1684.
Acetoacetyl-CoA <=> Acetyl-CoA. 2 Acetyl-CoA <=> CoA + Acetoacetyl-CoA (R00238, EC 2.3.1.9). Catalysed by acetyl-CoA C-acetyltransferase: PH0676.
Acetyl-CoA <=> Pyruvate. 2 Reduced ferredoxin + Acetyl-CoA + CO2 + 2 H+ <=> 2 Oxidized ferredoxin + Pyruvate + CoA (R01196, EC 1.2.7.1, 1.2.7.11). Catalysed by pyruvate ferredoxin oxidoreductase alpha subunit: PH0684; pyruvate ferredoxin oxidoreductase beta subunit: PH0685; pyruvate ferredoxin oxidoreductase delta subunit: PH0682; 2-oxoglutarate/2-oxoacid ferredoxin oxidoreductase subunit alpha: PH1662, PH1666; 2-oxoglutarate/2-oxoacid ferredoxin oxidoreductase subunit beta: PH1661, PH1665; 2-oxoisovalerate/pyruvate ferredoxin oxidoreductase gamma subunit: PH0678.
Pyruvate <=> Phosphoenolpyruvate. ATP + Pyruvate + H2O <=> AMP + Phosphoenolpyruvate + Orthophosphate (R00199, EC 2.7.9.2). Catalysed by pyruvate, water dikinase: PH0092.
Phosphoenolpyruvate <=> Oxaloacetate. Orthophosphate + Oxaloacetate <=> H2O + Phosphoenolpyruvate + CO2 (R00345, EC 4.1.1.31). Catalysed by phosphoenolpyruvate carboxylase: PH0016.
Pyruvate <=> Oxaloacetate. ATP + Pyruvate + HCO3- <=> ADP + Orthophosphate + Oxaloacetate (R00344, EC 6.4.1.1). Catalysed by pyruvate carboxylase subunit B: PH0834.
Succinyl-CoA <=> 2-Oxoglutarate. 2 Reduced ferredoxin + Succinyl-CoA + CO2 + 2 H+ <=> 2 Oxidized ferredoxin + 2-Oxoglutarate + CoA (R01197, EC 1.2.7.11, 1.2.7.3). Catalysed by 2-oxoglutarate/2-oxoacid ferredoxin oxidoreductase subunit alpha: PH1662, PH1666; 2-oxoglutarate/2-oxoacid ferredoxin oxidoreductase subunit beta: PH1661, PH1665; 2-oxoglutarate ferredoxin oxidoreductase subunit gamma: PH1660, PH1663.
Homoisocitrate <=> 2-Oxoadipate. Homoisocitrate + NAD+ <=> 2-Oxoadipate + CO2 + NADH + H+ (R01934, EC 1.1.1.286). Catalysed by isocitrate--homoisocitrate dehydrogenase: PH1722.
(2S)-Ethylmalonyl-CoA <=> (2R)-Ethylmalonyl-CoA (R09979, EC 5.1.99.1). Catalysed by methylmalonyl-CoA/ethylmalonyl-CoA epimerase: PH0272.
2-Oxoglutarate <=> L-Glutamate. L-Glutamate + NADP+ + H2O <=> 2-Oxoglutarate + Ammonia + NADPH + H+ (R00248, EC 1.4.1.13, 1.4.1.3). Catalysed by glutamate dehydrogenase (NAD(P)+): PH1593; glutamate synthase (NADPH) small chain: PH0876, PH1873.
CO2 + D-Ribulose 1,5-bisphosphate <=> 3-Phospho-D-glycerate. D-Ribulose 1,5-bisphosphate + CO2 + H2O <=> 2 3-Phospho-D-glycerate (R00024, EC 4.1.1.39). Catalysed by ribulose-bisphosphate carboxylase large chain: PH0939.
3-Phospho-D-glycerate <=> 3-Phospho-D-glyceroyl phosphate. ATP + 3-Phospho-D-glycerate <=> ADP + 3-Phospho-D-glyceroyl phosphate (R01512, EC 2.7.2.3). Catalysed by phosphoglycerate kinase: PH1218.
3-Phospho-D-glyceroyl phosphate <=> D-Glyceraldehyde 3-phosphate. D-Glyceraldehyde 3-phosphate + Orthophosphate + NAD+ <=> 3-Phospho-D-glyceroyl phosphate + NADH + H+ (R01061, EC 1.2.1.59). Catalysed by glyceraldehyde-3-phosphate dehydrogenase (NAD(P)+) (phosphorylating): PH1830.
3-Phospho-D-glyceroyl phosphate <=> D-Glyceraldehyde 3-phosphate. D-Glyceraldehyde 3-phosphate + Orthophosphate + NADP+ <=> 3-Phospho-D-glyceroyl phosphate + NADPH + H+ (R01063, EC 1.2.1.59). Catalysed by glyceraldehyde-3-phosphate dehydrogenase (NAD(P)+) (phosphorylating): PH1830.
D-Glyceraldehyde 3-phosphate <=> Glycerone phosphate (R01015, EC 5.3.1.1). Catalysed by triosephosphate isomerase (TIM): PH1884.
D-Glyceraldehyde 3-phosphate + Glycerone phosphate <=> D-Fructose 1,6-bisphosphate. D-Fructose 1,6-bisphosphate <=> Glycerone phosphate + D-Glyceraldehyde 3-phosphate (R01068, EC 4.1.2.13). Catalysed by fructose 1,6-bisphosphate aldolase/phosphatase: PH0759; fructose-bisphosphate aldolase, class I: PH0082.
D-Fructose 1,6-bisphosphate <=> D-Fructose 6-phosphate. D-Fructose 1,6-bisphosphate + H2O <=> D-Fructose 6-phosphate + Orthophosphate (R00762, EC 3.1.3.11). Catalysed by fructose 1,6-bisphosphate aldolase/phosphatase: PH0759.
D-Erythrose 4-phosphate + Glycerone phosphate <=> Sedoheptulose 1,7-bisphosphate. Sedoheptulose 1,7-bisphosphate <=> Glycerone phosphate + D-Erythrose 4-phosphate (R01829, EC 4.1.2.13). Catalysed by fructose-bisphosphate aldolase, class I: PH0082.
Glycine <=> L-Serine. 5,10-Methylenetetrahydrofolate + Glycine + H2O <=> Tetrahydrofolate + L-Serine (R00945, EC 2.1.2.1). Catalysed by glycine hydroxymethyltransferase: PH1654.
Hydroxypyruvate <=> D-Glycerate. D-Glycerate + NAD+ <=> Hydroxypyruvate + NADH + H+ (R01388, EC 1.1.1.26). Catalysed by glyoxylate reductase: PH0520, PH0597.
D-Glycerate <=> 2-Phospho-D-glycerate. D-Glycerate + ATP <=> 2-Phospho-D-glycerate + ADP (R08572, EC 2.7.1.165). Catalysed by glycerate 2-kinase: PH0495.
2-Phospho-D-glycerate <=> Phosphoenolpyruvate. 2-Phospho-D-glycerate <=> Phosphoenolpyruvate + H2O (R00658, EC 4.2.1.11). Catalysed by enolase 1/2/3: PH1630, PH1942.
D-Fructose 6-phosphate <=> alpha-D-Glucose 6-phosphate. alpha-D-Glucose 6-phosphate <=> D-Fructose 6-phosphate (R13199, EC 5.3.1.9). Catalysed by glucose-6-phosphate isomerase, archaeal: PH1956.
alpha-D-Glucose 6-phosphate <=> beta-D-Glucose 6-phosphate (R02739, EC 5.3.1.9). Catalysed by glucose-6-phosphate isomerase, archaeal: PH1956.
Maleic acid <=> Fumarate (R01087, EC 5.2.1.1). Catalysed by maleate isomerase: PH0985, PH1150.
D-Glyceraldehyde <=> D-Glycerate. D-Glyceraldehyde + H2O + Oxidized ferredoxin <=> D-Glycerate + H+ + Reduced ferredoxin (R08571, EC 1.2.7.5). Catalysed by aldehyde:ferredoxin oxidoreductase: PH0028, PH0891, PH0892, PH1019, PH1274.
L-Aspartate <=> 4-Phospho-L-aspartate. ATP + L-Aspartate <=> ADP + 4-Phospho-L-aspartate (R00480, EC 2.7.2.4). Catalysed by aspartate kinase: PH0858, PH1086.
4-Phospho-L-aspartate <=> L-Aspartate 4-semialdehyde. L-Aspartate 4-semialdehyde + Orthophosphate + NADP+ <=> 4-Phospho-L-aspartate + NADPH + H+ (R02291, EC 1.2.1.11). Catalysed by aspartate-semialdehyde dehydrogenase: PH1088.
3'-Phosphoadenylyl sulfate <=> Sulfite. Thioredoxin + 3'-Phosphoadenylyl sulfate <=> Thioredoxin disulfide + Sulfite + Adenosine 3',5'-bisphosphate (R02021, EC 1.8.4.8). Catalysed by phosphoadenosine phosphosulfate reductase: PH0268.
Acetate <=> Acetyl-CoA. ATP + Acetate + CoA <=> ADP + Acetyl-CoA + Orthophosphate (R00229, EC 6.2.1.13). Catalysed by acetate---CoA ligase (ADP-forming) subunit alpha: PH0766, PH1517, PH1789, PH1928; acetate---CoA ligase (ADP-forming) subunit beta: PH1739, PH1788.
Glycolate <=> Glyoxylate. Glycolate + NAD+ <=> Glyoxylate + NADH + H+ (R00717, EC 1.1.1.26). Catalysed by glyoxylate reductase: PH0520, PH0597.
Pyruvate <=> Phosphoenolpyruvate. ATP + Pyruvate <=> ADP + Phosphoenolpyruvate (R00200, EC 2.7.1.40). Catalysed by pyruvate kinase: PH0570.
Oxaloacetate <=> Phosphoenolpyruvate. GTP + Oxaloacetate <=> GDP + Phosphoenolpyruvate + CO2 (R00431, EC 4.1.1.32). Catalysed by phosphoenolpyruvate carboxykinase (GTP): PH0312.
Oxaloacetate <=> Phosphoenolpyruvate. ITP + Oxaloacetate <=> IDP + Phosphoenolpyruvate + CO2 (R00726, EC 4.1.1.32). Catalysed by phosphoenolpyruvate carboxykinase (GTP): PH0312.
L-Glutamate <=> L-Glutamine. 2 L-Glutamate + NADP+ <=> L-Glutamine + 2-Oxoglutarate + NADPH + H+ (R00114, EC 1.4.1.13). Catalysed by glutamate synthase (NADPH) small chain: PH0876, PH1873.
L-Glutamate <=> 2-Oxoglutarate. L-Glutamate + NAD+ + H2O <=> 2-Oxoglutarate + Ammonia + NADH + H+ (R00243, EC 1.4.1.3). Catalysed by glutamate dehydrogenase (NAD(P)+): PH1593.
4-Aminobutanoate <=> Succinate semialdehyde. 4-Aminobutanoate + 2-Oxoglutarate <=> Succinate semialdehyde + L-Glutamate (R01648, EC 2.6.1.19). Catalysed by 4-aminobutyrate aminotransferase: PH0138, PH0782, PH1423, PH1501.
L-Glutamate <=> L-Glutamyl-tRNA(Glu). tRNA(Glu) + L-Glutamate + ATP <=> L-Glutamyl-tRNA(Glu) + Diphosphate + AMP (R05578, EC 6.1.1.17). Catalysed by glutamyl-tRNA synthetase: PH1686.
Isocitrate <=> 2-Oxoglutarate. Isocitrate + NAD+ <=> 2-Oxoglutarate + CO2 + NADH + H+ (R00709, EC 1.1.1.286). Catalysed by isocitrate--homoisocitrate dehydrogenase: PH1722.
3-Phospho-D-glycerate <=> 3-Phosphonooxypyruvate. 3-Phospho-D-glycerate + NAD+ <=> 3-Phosphonooxypyruvate + NADH + H+ (R01513, EC 1.1.1.95). Catalysed by D-3-phosphoglycerate dehydrogenase / 2-oxoglutarate reductase: PH1387.
D-Glyceraldehyde 3-phosphate <=> 3-Phospho-D-glycerate. D-Glyceraldehyde 3-phosphate + H2O + 2 Oxidized ferredoxin <=> 3-Phospho-D-glycerate + 2 H+ + 2 Reduced ferredoxin (R07159, EC 1.2.7.6). Catalysed by glyceraldehyde-3-phosphate dehydrogenase (ferredoxin): PH0457.
D-Fructose 6-phosphate <=> D-Fructose 1,6-bisphosphate. ADP + D-Fructose 6-phosphate <=> AMP + D-Fructose 1,6-bisphosphate (R05805, EC 2.7.1.146). Catalysed by ADP-dependent phosphofructokinase/glucokinase: PH0589, PH1645.
D-Ribose 5-phosphate <=> 5-Phospho-alpha-D-ribose 1-diphosphate. ATP + D-Ribose 5-phosphate <=> AMP + 5-Phospho-alpha-D-ribose 1-diphosphate (R01049, EC 2.7.6.1). Catalysed by ribose-phosphate pyrophosphokinase: PH1923.
Glutaconyl-1-CoA <=> Crotonoyl-CoA. Glutaconyl-1-CoA <=> Crotonoyl-CoA + CO2 (R03028, EC 1.3.8.6, 7.2.4.5). Catalysed by carboxybiotin decarboxylase: PH1283; glutaconyl-CoA/methylmalonyl-CoA decarboxylase subunit gamma: PH1284; glutaconyl-CoA/methylmalonyl-CoA decarboxylase subunit delta: PH1285.
L-Serine <=> 5,10-Methylenetetrahydromethanopterin. L-Serine + 5,6,7,8-Tetrahydromethanopterin <=> 5,10-Methylenetetrahydromethanopterin + Glycine + H2O (R09099, EC 2.1.2.1). Catalysed by glycine hydroxymethyltransferase: PH1654.
2-Phospho-D-glycerate <=> 3-Phospho-D-glycerate (R01518, EC 5.4.2.12). Catalysed by 2,3-bisphosphoglycerate-independent phosphoglycerate mutase: PH0037.
alpha-D-Glucose 6-phosphate <=> beta-D-Fructose 6-phosphate (R02740, EC 5.3.1.9). Catalysed by glucose-6-phosphate isomerase, archaeal: PH1956.
4-Hydroxybenzoate <=> Phenol. 4-Hydroxybenzoate <=> Phenol + CO2 (R01238, EC 4.1.1.61). Catalysed by flavin prenyltransferase: PH1014.
Formate <=> CO2. Formate + NAD+ <=> H+ + CO2 + NADH (R00519, EC 1.17.1.9). Catalysed by formate dehydrogenase major subunit: PH1353.
L-Aspartate 4-semialdehyde <=> (2S,4S)-4-Hydroxy-2,3,4,5-tetrahydrodipicolinate. L-Aspartate 4-semialdehyde + Pyruvate <=> (2S,4S)-4-Hydroxy-2,3,4,5-tetrahydrodipicolinate + H2O (R10147, EC 4.3.3.7). Catalysed by 4-hydroxy-tetrahydrodipicolinate synthase: PH0847.
Ammonia <=> L-Glutamine. ATP + L-Glutamate + Ammonia <=> ADP + Orthophosphate + L-Glutamine (R00253, EC 6.3.1.2). Catalysed by glutamine synthetase: PH0359.
O-Succinyl-L-homoserine + Hydrogen sulfide <=> L-Homocysteine + Succinate (R01288, EC 2.5.1.48). Catalysed by cystathionine gamma-synthase: PH1093.
Polysulfide <=> Polysulfide + Hydrogen sulfide. Hydrogen + Polysulfide(n) <=> Hydrogen sulfide + Polysulfide(n-1) (R10390, EC 1.12.98.4). Catalysed by sulfhydrogenase subunit alpha: PH1294; sulfhydrogenase subunit delta: PH1292; sulfhydrogenase subunit gamma (sulfur reductase): PH1291; sulfhydrogenase subunit beta (sulfur reductase): PH1290.
Hydrogen sulfide <=> Sulfur. Hydrogen sulfide + NAD+ <=> Sulfur + NADH + H+ (R10419, EC 1.8.1.18). Catalysed by CoA-dependent NAD(P)H sulfur oxidoreductase: PH0572.
Hydrogen sulfide <=> Sulfur. Hydrogen sulfide + NADP+ <=> Sulfur + NADPH + H+ (R10438, EC 1.8.1.18). Catalysed by CoA-dependent NAD(P)H sulfur oxidoreductase: PH0572.
Carbamoyl phosphate <=> Ammonia + CO2. ATP + Ammonia + HCO3- <=> ADP + Carbamoyl phosphate + H2O (R00150, EC 2.7.2.2). Catalysed by carbamate kinase: PH1282.
O-Phospho-L-serine <=> L-Serine. O-Phospho-L-serine + H2O <=> L-Serine + Orthophosphate (R00582, EC 3.1.3.3). Catalysed by phosphoserine phosphatase: PH1885.
D-Fructose 1-phosphate <=> Glycerone phosphate. D-Fructose 1-phosphate <=> Glycerone phosphate + D-Glyceraldehyde (R02568, EC 4.1.2.13). Catalysed by fructose 1,6-bisphosphate aldolase/phosphatase: PH0759; fructose-bisphosphate aldolase, class I: PH0082.
beta-D-Glucose <=> beta-D-Glucose 6-phosphate. beta-D-Glucose + ADP <=> beta-D-Glucose 6-phosphate + AMP (R09086, EC 2.7.1.147). Catalysed by ADP-dependent phosphofructokinase/glucokinase: PH0589, PH1645.
alpha-D-Glucose <=> alpha-D-Glucose 6-phosphate. alpha-D-Glucose + ADP <=> alpha-D-Glucose 6-phosphate + AMP (R09085, EC 2.7.1.147). Catalysed by ADP-dependent phosphofructokinase/glucokinase: PH0589, PH1645.
D-Glucose 1-phosphate <=> alpha-D-Glucose 6-phosphate (R00959, EC 5.4.2.2). Catalysed by phosphomannomutase / phosphoglucomutase: PH0923.
L-Homoserine <=> O-Phospho-L-homoserine. ATP + L-Homoserine <=> ADP + O-Phospho-L-homoserine (R01771, EC 2.7.1.39). Catalysed by homoserine kinase: PH1087.
O-Phospho-L-homoserine <=> L-Threonine. O-Phospho-L-homoserine + H2O <=> L-Threonine + Orthophosphate (R01466, EC 4.2.3.1). Catalysed by threonine synthase: PH0857, PH1406, PH1627.
L-Homoserine <=> L-Aspartate 4-semialdehyde. L-Homoserine + NAD+ <=> L-Aspartate 4-semialdehyde + NADH + H+ (R01773, EC 1.1.1.3). Catalysed by homoserine dehydrogenase: PH1075.
L-Homoserine <=> L-Aspartate 4-semialdehyde. L-Homoserine + NADP+ <=> L-Aspartate 4-semialdehyde + NADPH + H+ (R01775, EC 1.1.1.3). Catalysed by homoserine dehydrogenase: PH1075.
N-Succinyl-LL-2,6-diaminoheptanedioate <=> LL-2,6-Diaminoheptanedioate. N-Succinyl-LL-2,6-diaminoheptanedioate + H2O <=> Succinate + LL-2,6-Diaminoheptanedioate (R02734, EC 3.5.1.18). Catalysed by succinyl-diaminopimelate desuccinylase: PH0265, PH1288.
L-Fuculose 1-phosphate <=> (S)-Lactaldehyde + Glycerone phosphate. L-Fuculose 1-phosphate <=> Glycerone phosphate + (S)-Lactaldehyde (R02262, EC 4.1.2.17). Catalysed by L-fuculose-phosphate aldolase: PH0191.
O-Phospho-L-serine <=> 3-Phosphonooxypyruvate. O-Phospho-L-serine + 2-Oxoglutarate <=> 3-Phosphonooxypyruvate + L-Glutamate (R04173, EC 2.6.1.52). Catalysed by phosphoserine transaminase: PH1308.
2,4-Diamino-6-nitrotoluene <=> 2,4-Diamino-6-hydroxylaminotoluene (R08034, EC 1.2.7.1). Catalysed by pyruvate ferredoxin oxidoreductase alpha subunit: PH0684; pyruvate ferredoxin oxidoreductase beta subunit: PH0685; pyruvate ferredoxin oxidoreductase delta subunit: PH0682; 2-oxoisovalerate/pyruvate ferredoxin oxidoreductase gamma subunit: PH0678.

Name of this pathway: Microbial metabolism in diverse environments - Pyrococcus horikoshii
KEGG pathway pho01120
Class: Pathway map

[Modules complete in this genome]
Pentose phosphate pathway, archaea, fructose-6P => ribose-5P (M00580)
Sulfur reduction, sulfur => sulfide (M00986)
